Lysine degradation in Sulcia muelleri (strain SMDSEM)
Subsystem of Path2Models BMID000000140697, a genome-scale metabolic model of Sulcia muelleri (strain SMDSEM). It holds 2 reactions and 2 genes.
The model assigns no subsystems; reactions are grouped by the KEGG pathway of their KEGG reaction, so a group may be only a fragment of its pathway. Arrows are two-way because the pipeline did not curate directions.

reaction | equation | compartment | EC | gene rule | PMID
MNXR48472_i: 2-Oxoadipate:lipoamde 2-oxidoreductase(decarboxylating and acceptor-succinylating) | 2 H(+) + 2-oxoadipate(2-) + Enzyme N6-(lipoyl)lysine <-> CO(2) + [Dihydrolipoyllysine-residue succinyltransferase] S-glutaryldihydrolipoyllysine | intracellular | 1.2.4.2 | SMDSEM_191 | -
MNXR15077_i: Glutaryl-CoA:dihydrolipoamide S-succinyltransferase | dihydrolipoylprotein + glutaryl-CoA(5-) <-> CoA + [Dihydrolipoyllysine-residue succinyltransferase] S-glutaryldihydrolipoyllysine | intracellular | 2.3.1.61 | SMDSEM_192 | -